panLactobacillus_iners (korem-lab/pymgpipe): Nucleotide sugar metabolism
Organism: an organism or community that the file does not name
3 reactions.

reaction | equation | compartment | EC | gene rule | PMID
CDP-3,6-dideoxy-D-glucose 2-epimerase | CDP-3,6-dideoxy-D-glucose <=> CDP-3,6-dideoxy-D-mannose | cytosol | - | - | -
ADP:D-ribose-5-phosphate adenylyltransferase | ADP + H+ + alpha-D-Ribose 5-phosphate <=> ADPribose + phosphate | cytosol | - | - | -
ATP:D-ribose-5-phosphate 1-phosphotransferase | ATP + alpha-D-Ribose 5-phosphate <=> ADP + H+ + D-Ribose 1,5-bisphosphate | cytosol | - | - | -